One subsystem of Lactobacillus rhamnosus strain Lrh39 (Tjmoutinho/Lactobacillus), a genome-scale metabolic model of Lacticaseibacillus rhamnosus: 11 reactions and 8 genes.
The model file names no subsystems; reactions are grouped by the subsystem or pathway that their identifiers have in BiGG, VMH, KEGG or MetaCyc, so a group may be only a fragment of its pathway.

1. 5-methyltetrahydrofolate:NADP+ oxidoreductase, EC 1.5.1.20
   NADP + 5-Methyltetrahydrofolate ⇌ NADPH + H+ + 5-10-Methylenetetrahydrofolate  (cytosol)
   Genes: 47715_._278_._peg_._2667

2. 5,10-methylenetetrahydrofolate:NADP+ oxidoreductase, EC 1.5.1.5
   NADP + 5-10-Methylenetetrahydrofolate ⇌ NADPH + 5-10-Methenyltetrahydrofolate  (cytosol)
   Genes: 47715_._278_._peg_._864 and 47715_._278_._peg_._864

3. 5,10-Methenyltetrahydrofolate 5-hydrolase(decyclizing), EC 3.5.4.9
   H2O + 5-10-Methenyltetrahydrofolate ⇌ H+ + 10-Formyltetrahydrofolate  (cytosol)
   Genes: (47715_._278_._peg_._1442 or 47715_._278_._peg_._1443) or (47715_._278_._peg_._864 and 47715_._278_._peg_._864)

4. Formate:tetrahydrofolate ligase (ADP-forming), EC 6.3.4.3
   ATP + Formate + Tetrahydrofolate ⇌ ADP + Phosphate + 10-Formyltetrahydrofolate  (cytosol)
   Genes: 47715_._278_._peg_._1442 or 47715_._278_._peg_._1443

5. rxn03005, EC 2.1.2.2
   2 H+ + Tetrahydrofolate + N-Formyl-GAR ⇌ H2O + 5-10-Methenyltetrahydrofolate + GAR  (cytosol)
   Genes: 47715_._278_._peg_._2359

6. S-Aminomethyldihydrolipoylprotein:(6S)-tetrahydrofolate aminomethyltransferase (ammonia-forming), EC 2.1.2.10
   H2O + 5-10-Methenyltetrahydrofolate ⇌ H+ + 5-Formyltetrahydrofolate  (cytosol)
   Genes: 47715_._278_._peg_._2359

7. 5-Formyltetrahydrofolate:L-glutamate N-formiminotransferase, EC 2.1.2.5
   L-Glutamate + 5-Formyltetrahydrofolate ⇌ H+ + Tetrahydrofolate + N-Formyl-L-glutamate  (cytosol)
   Genes: 47715_._278_._peg_._851

8. 5,6,7,8-Tetrahydrofolate:NADP+ oxidoreductase, EC 1.5.1.3
   NADP + Tetrahydrofolate ⇌ NADPH + H+ + Dihydrofolate  (cytosol)
   Genes: 47715_._278_._peg_._1351

9. Dihydrofolate:NADP+ oxidoreductase, EC 1.5.1.3
   NADP + Dihydrofolate ⇌ NADPH + H+ + Folate  (cytosol)
   Genes: 47715_._278_._peg_._1351

10. 5-Formyltetrahydrofolate cyclo-ligase (ADP-forming), EC 6.3.3.2
   ATP + 5-Formyltetrahydrofolate → ADP + Phosphate + 5-10-Methenyltetrahydrofolate  (cytosol)
   Genes: 47715_._278_._peg_._2536

11. 5-methyltetrahydrofolate:NAD+ oxidoreductase, EC 1.5.1.20
   NAD + 5-Methyltetrahydrofolate ⇌ NADH + H+ + 5-10-Methylenetetrahydrofolate  (cytosol)
   Genes: 47715_._278_._peg_._2667

Genes: 47715_._278_._peg_._2667, 47715_._278_._peg_._864, 47715_._278_._peg_._851, 47715_._278_._peg_._1442, 47715_._278_._peg_._1443, 47715_._278_._peg_._2536, 47715_._278_._peg_._2359, 47715_._278_._peg_._1351

Subsystem: One carbon pool by folate